Escherichia_albertii_Metacyc (JunGeng/Microbiota-D3): pyridoxal 5'-phosphate salvage I
Organism: Escherichia albertii
5 reactions and 3 genes.

1. pyridoxal kinase, EC 2.7.1.35
   ATP + pyridoxal => ADP + H+ + pyridoxal 5'-phosphate  (system)
   Genes: WP_044713895.1 or WP_044714732.1

2. pyridoxal kinase;pyridoxamine kinase, EC 2.7.1.35
   ATP + pyridoxamine => ADP + H+ + pyridoxamine 5'-phosphate  (system)
   Genes: WP_044714732.1

3. pyridoxamine 5'-phosphate oxidase;pyridoxine-5'-phosphate oxidase;pyridoxiamine 5'- phosphate oxidase, EC 1.4.3.5
   oxygen + pyridoxamine 5'-phosphate + H2O => ammonium + hydrogen peroxide + pyridoxal 5'-phosphate  (system)
   Genes: WP_044717619.1

4. pyridoxine kinase;pyridoxal kinase, EC 2.7.1.35
   ATP + pyridoxine => ADP + H+ + pyridoxine 5'-phosphate  (system)
   Genes: WP_044714732.1

5. pyridoxine 5'-phosphate oxidase II;pyridoxine-5'-phosphate oxidase, EC 1.4.3.5
   oxygen + pyridoxine 5'-phosphate => hydrogen peroxide + pyridoxal 5'-phosphate  (system)
   Genes: WP_044717619.1

Genes: WP_044713895.1, WP_044714732.1, WP_044717619.1